One subsystem of Gut microbiome atlas model msp_0808, a genome-scale metabolic model of [Clostridium] sp. CAG:288 (metagenomic species pangenome msp_0808): 3 reactions.
The model file names no subsystems; reactions are grouped by the subsystem or pathway that their identifiers have in BiGG, VMH, KEGG or MetaCyc, so a group may be only a fragment of its pathway.

- Phosphate + Acetyl-CoA + H+ <=> CoA + Acetylphosphate in the cytosol. Acetyl-CoA:orthophosphate acetyltransferase (EC 2.3.1.8), no gene assigned.
- ADP + Acetylphosphate => ATP + Acetate + H+ in the cytosol. ATP:acetate phosphotransferase (EC 2.7.2.1, 2.7.2.15), no gene assigned.
- H2O + NAD + 3-Sulfinoalanine => NADH + H+ + L-Cysteate in the cytosol. rxn01758, no gene assigned.

Subsystem: Taurine and hypotaurine metabolism